Keratan sulfate degradation in Homo sapiens
Subsystem of humanGEM (SysBioChalmers/EnzymeConstrained_humanModels), a genome-scale metabolic model of Homo sapiens. It holds 76 reactions and 20 genes.

reaction | equation | compartment | EC | gene rule | PMID
HMR_7373 | H2O + keratan sulfate I → 6-deoxy-L-galactose + keratan sulfate I, degradation product 1 | extracellular | 3.2.1.51 | FUCA2 or FUCA1 | -
HMR_7375 | H2O + keratan sulfate I → 6-deoxy-L-galactose + keratan sulfate I, degradation product 1 | lysosome | 3.2.1.51 | FUCA2 or FUCA1 | -
HMR_7376 | H2O + keratan sulfate I, degradation product 1 → [protein]-L-asparagine + keratan sulfate I, degradation product 2 | lysosome | 3.5.1.26 | AGA | -
HMR_7377 | H2O + keratan sulfate I, degradation product 2 → keratan sulfate I, degradation product 3 + N-acetylglucosamine | lysosome | 3.2.1.96 | ENGASE | -
HMR_7378 | H2O + keratan sulfate I, degradation product 3 → keratan sulfate I, degradation product 4 + N-acetylneuraminate | lysosome | 3.1.6.4, 3.2.1.18, 3.2.1.23, 3.4.16.5 | (ENSG00000184494 or NEU1 or ENSG00000223957 or ENSG00000227129 or ENSG00000227315 or ENSG00000228691 or ENSG00000234343 or ENSG00000234846) and CTSA and GALNS and GLB1 | -
HMR_7379 | H2O + keratan sulfate I, degradation product 4 → H+ + keratan sulfate I, degradation product 5 + sulfate | lysosome | 3.1.6.4, 3.2.1.18, 3.2.1.23, 3.4.16.5 | (ENSG00000184494 or NEU1 or ENSG00000223957 or ENSG00000227129 or ENSG00000227315 or ENSG00000228691 or ENSG00000234343 or ENSG00000234846) and CTSA and GALNS and GLB1 | -
HMR_7380 | 2 H2O + keratan sulfate I, degradation product 5 → 2 galactose + keratan sulfate I, degradation product 6 | lysosome | 3.1.6.4, 3.2.1.18, 3.2.1.23, 3.4.16.5 | (ENSG00000184494 or NEU1 or ENSG00000223957 or ENSG00000227129 or ENSG00000227315 or ENSG00000228691 or ENSG00000234343 or ENSG00000234846) and CTSA and GALNS and GLB1 | -
HMR_7381 | H2O + keratan sulfate I, degradation product 6 → H+ + keratan sulfate I, degradation product 7 + sulfate | lysosome | 3.1.6.14 | GNS | -
HMR_7383 | 2 H2O + keratan sulfate I, degradation product 7 → keratan sulfate I, degradation product 8 + 2 N-acetylglucosamine | lysosome | 3.2.1.52 | HEXB or HEXD or HEXA | -
HMR_7384 | H2O + keratan sulfate I, degradation product 8 → galactose + keratan sulfate I, degradation product 9 | lysosome | 3.1.6.4, 3.2.1.18, 3.2.1.23, 3.4.16.5 | (ENSG00000184494 or NEU1 or ENSG00000223957 or ENSG00000227129 or ENSG00000227315 or ENSG00000228691 or ENSG00000234343 or ENSG00000234846) and CTSA and GALNS and GLB1 | -
HMR_7385 | H2O + keratan sulfate I, degradation product 9 → H+ + keratan sulfate I, degradation product 10 + sulfate | lysosome | 3.1.6.14 | GNS | -
HMR_7386 | H2O + keratan sulfate I, degradation product 10 → keratan sulfate I, degradation product 11 + N-acetylglucosamine | lysosome | 3.2.1.52 | HEXB or HEXD or HEXA | -
HMR_7388 | H2O + keratan sulfate I, degradation product 11 → galactose + keratan sulfate I, degradation product 12 | lysosome | 3.1.6.4, 3.2.1.18, 3.2.1.23, 3.4.16.5 | (ENSG00000184494 or NEU1 or ENSG00000223957 or ENSG00000227129 or ENSG00000227315 or ENSG00000228691 or ENSG00000234343 or ENSG00000234846) and CTSA and GALNS and GLB1 | -
HMR_7389 | H2O + keratan sulfate I, degradation product 12 → H+ + keratan sulfate I, degradation product 13 + sulfate | lysosome | 3.1.6.14 | GNS | -
HMR_7390 | H2O + keratan sulfate I, degradation product 13 → keratan sulfate I, degradation product 14 + N-acetylglucosamine | lysosome | 3.2.1.52 | HEXB or HEXD or HEXA | -
HMR_7392 | H2O + keratan sulfate I, degradation product 14 → galactose + keratan sulfate I, degradation product 15 | lysosome | 3.1.6.4, 3.2.1.18, 3.2.1.23, 3.4.16.5 | (ENSG00000184494 or NEU1 or ENSG00000223957 or ENSG00000227129 or ENSG00000227315 or ENSG00000228691 or ENSG00000234343 or ENSG00000234846) and CTSA and GALNS and GLB1 | -
HMR_7393 | H2O + keratan sulfate I, degradation product 15 → H+ + keratan sulfate I, degradation product 16 + sulfate | lysosome | 3.1.6.14 | GNS | -
HMR_7394 | H2O + keratan sulfate I, degradation product 16 → keratan sulfate I, degradation product 17 + N-acetylglucosamine | lysosome | 3.2.1.52 | HEXB or HEXD or HEXA | -
HMR_7396 | H2O + keratan sulfate I, degradation product 17 → galactose + keratan sulfate I, degradation product 18 | lysosome | 3.1.6.4, 3.2.1.18, 3.2.1.23, 3.4.16.5 | (ENSG00000184494 or NEU1 or ENSG00000223957 or ENSG00000227129 or ENSG00000227315 or ENSG00000228691 or ENSG00000234343 or ENSG00000234846) and CTSA and GALNS and GLB1 | -
HMR_7397 | H2O + keratan sulfate I, degradation product 18 → H+ + keratan sulfate I, degradation product 19 + sulfate | lysosome | 3.1.6.14 | GNS | -
HMR_7399 | H2O + keratan sulfate I, degradation product 19 → keratan sulfate I, degradation product 20 + N-acetylglucosamine | lysosome | 3.2.1.52 | HEXB or HEXD or HEXA | -
HMR_7400 | H2O + keratan sulfate I, degradation product 20 → galactose + keratan sulfate I, degradation product 21 | lysosome | 3.1.6.4, 3.2.1.18, 3.2.1.23, 3.4.16.5 | (ENSG00000184494 or NEU1 or ENSG00000223957 or ENSG00000227129 or ENSG00000227315 or ENSG00000228691 or ENSG00000234343 or ENSG00000234846) and CTSA and GALNS and GLB1 | -
HMR_7401 | H2O + keratan sulfate I, degradation product 21 → H+ + keratan sulfate I, degradation product 22 + sulfate | lysosome | 3.1.6.14 | GNS | -
HMR_7402 | H2O + keratan sulfate I, degradation product 22 → keratan sulfate I, degradation product 23 + N-acetylglucosamine | lysosome | 3.2.1.52 | HEXB or HEXD or HEXA | -
HMR_7404 | H2O + keratan sulfate I, degradation product 23 → galactose + keratan sulfate I, degradation product 24 | lysosome | 3.1.6.4, 3.2.1.18, 3.2.1.23, 3.4.16.5 | (ENSG00000184494 or NEU1 or ENSG00000223957 or ENSG00000227129 or ENSG00000227315 or ENSG00000228691 or ENSG00000234343 or ENSG00000234846) and CTSA and GALNS and GLB1 | -
HMR_7405 | H2O + keratan sulfate I, degradation product 24 → H+ + keratan sulfate I, degradation product 25 + sulfate | lysosome | 3.1.6.14 | GNS | -
HMR_7406 | H2O + keratan sulfate I, degradation product 25 → keratan sulfate I, degradation product 26 + N-acetylglucosamine | lysosome | 3.2.1.52 | HEXB or HEXD or HEXA | -
HMR_7408 | H2O + keratan sulfate I, degradation product 26 → galactose + keratan sulfate I, degradation product 27 | lysosome | 3.1.6.4, 3.2.1.18, 3.2.1.23, 3.4.16.5 | (ENSG00000184494 or NEU1 or ENSG00000223957 or ENSG00000227129 or ENSG00000227315 or ENSG00000228691 or ENSG00000234343 or ENSG00000234846) and CTSA and GALNS and GLB1 | -
HMR_7409 | H2O + keratan sulfate I, degradation product 27 → H+ + keratan sulfate I, degradation product 28 + sulfate | lysosome | 3.1.6.14 | GNS | -
HMR_7410 | H2O + keratan sulfate I, degradation product 28 → keratan sulfate I, degradation product 29 + N-acetylglucosamine | lysosome | 3.2.1.52 | HEXB or HEXD or HEXA | -
HMR_7412 | H2O + keratan sulfate I, degradation product 29 → galactose + keratan sulfate I, degradation product 30 | lysosome | 3.1.6.4, 3.2.1.18, 3.2.1.23, 3.4.16.5 | (ENSG00000184494 or NEU1 or ENSG00000223957 or ENSG00000227129 or ENSG00000227315 or ENSG00000228691 or ENSG00000234343 or ENSG00000234846) and CTSA and GALNS and GLB1 | -
HMR_7413 | H2O + keratan sulfate I, degradation product 30 → H+ + keratan sulfate I, degradation product 31 + sulfate | lysosome | 3.1.6.14 | GNS | -
HMR_7414 | H2O + keratan sulfate I, degradation product 31 → keratan sulfate I, degradation product 32 + N-acetylglucosamine | lysosome | 3.2.1.52 | HEXB or HEXD or HEXA | -
HMR_7416 | H2O + keratan sulfate I, degradation product 32 → galactose + keratan sulfate I, degradation product 33 | lysosome | 3.1.6.4, 3.2.1.18, 3.2.1.23, 3.4.16.5 | (ENSG00000184494 or NEU1 or ENSG00000223957 or ENSG00000227129 or ENSG00000227315 or ENSG00000228691 or ENSG00000234343 or ENSG00000234846) and CTSA and GALNS and GLB1 | -
HMR_7417 | H2O + keratan sulfate I, degradation product 33 → H+ + keratan sulfate I, degradation product 34 + sulfate | lysosome | 3.1.6.14 | GNS | -
HMR_7419 | H2O + keratan sulfate I, degradation product 34 → keratan sulfate I, degradation product 35 + N-acetylglucosamine | lysosome | 3.2.1.52 | HEXB or HEXD or HEXA | -
HMR_7420 | H2O + keratan sulfate I, degradation product 35 → galactose + keratan sulfate I, degradation product 36 | lysosome | 3.1.6.4, 3.2.1.18, 3.2.1.23, 3.4.16.5 | (ENSG00000184494 or NEU1 or ENSG00000223957 or ENSG00000227129 or ENSG00000227315 or ENSG00000228691 or ENSG00000234343 or ENSG00000234846) and CTSA and GALNS and GLB1 | -
HMR_7421 | H2O + keratan sulfate I, degradation product 36 → H+ + keratan sulfate I, degradation product 37 + sulfate | lysosome | 3.1.6.14 | GNS | -
HMR_7422 | H2O + keratan sulfate I, degradation product 37 → keratan sulfate I, degradation product 38 + N-acetylglucosamine | lysosome | 3.2.1.52 | HEXB or HEXD or HEXA | -
HMR_7424 | H2O + keratan sulfate I, degradation product 38 → galactose + keratan sulfate I, degradation product 39 | lysosome | 3.1.6.4, 3.2.1.18, 3.2.1.23, 3.4.16.5 | (ENSG00000184494 or NEU1 or ENSG00000223957 or ENSG00000227129 or ENSG00000227315 or ENSG00000228691 or ENSG00000234343 or ENSG00000234846) and CTSA and GALNS and GLB1 | -
HMR_7425 | H2O + keratan sulfate I, degradation product 39 → keratan sulfate I, degradation product 40 + N-acetylglucosamine | lysosome | 3.2.1.52 | HEXB or HEXD or HEXA | -
HMR_7426 | H2O + keratan sulfate I, degradation product 40 → galactose + keratan sulfate I, degradation product 41 | lysosome | 3.1.6.4, 3.2.1.18, 3.2.1.23, 3.4.16.5 | (ENSG00000184494 or NEU1 or ENSG00000223957 or ENSG00000227129 or ENSG00000227315 or ENSG00000228691 or ENSG00000234343 or ENSG00000234846) and CTSA and GALNS and GLB1 | -
HMR_7427 | H2O + keratan sulfate I, degradation product 41 → (alpha-D-mannosyl)2-beta-D-mannosyl-N-acetylglucosamine + N-acetylglucosamine | lysosome | 3.2.1.52 | HEXB or HEXD or HEXA | -
HMR_7423 | 2 H2O + keratan sulfate I, degradation product 36 → H+ + keratan sulfate I, degradation product 38 + N-acetylglucosamine + sulfate | lysosome | 3.2.1.52 | HEXB or HEXD or HEXA | -
HMR_7418 | 2 H2O + keratan sulfate I, degradation product 33 → H+ + keratan sulfate I, degradation product 35 + N-acetylglucosamine + sulfate | lysosome | 3.2.1.52 | HEXB or HEXD or HEXA | -
HMR_7415 | 2 H2O + keratan sulfate I, degradation product 30 → H+ + keratan sulfate I, degradation product 32 + N-acetylglucosamine + sulfate | lysosome | 3.2.1.52 | HEXB or HEXD or HEXA | -
HMR_7411 | 2 H2O + keratan sulfate I, degradation product 27 → H+ + keratan sulfate I, degradation product 29 + N-acetylglucosamine + sulfate | lysosome | 3.2.1.52 | HEXB or HEXD or HEXA | -
HMR_7407 | 2 H2O + keratan sulfate I, degradation product 24 → H+ + keratan sulfate I, degradation product 26 + N-acetylglucosamine + sulfate | lysosome | 3.2.1.52 | HEXB or HEXD or HEXA | -
HMR_7403 | 2 H2O + keratan sulfate I, degradation product 21 → H+ + keratan sulfate I, degradation product 23 + N-acetylglucosamine + sulfate | lysosome | 3.2.1.52 | HEXB or HEXD or HEXA | -
HMR_7398 | 2 H2O + keratan sulfate I, degradation product 18 → H+ + keratan sulfate I, degradation product 20 + N-acetylglucosamine + sulfate | lysosome | 3.2.1.52 | HEXB or HEXD or HEXA | -
HMR_7395 | 2 H2O + keratan sulfate I, degradation product 15 → H+ + keratan sulfate I, degradation product 17 + N-acetylglucosamine + sulfate | lysosome | 3.2.1.52 | HEXB or HEXD or HEXA | -
HMR_7391 | 2 H2O + keratan sulfate I, degradation product 12 → H+ + keratan sulfate I, degradation product 14 + N-acetylglucosamine + sulfate | lysosome | 3.2.1.52 | HEXB or HEXD or HEXA | -
HMR_7387 | 2 H2O + keratan sulfate I, degradation product 9 → H+ + keratan sulfate I, degradation product 11 + N-acetylglucosamine + sulfate | lysosome | 3.2.1.52 | HEXB or HEXD or HEXA | -
HMR_7382 | 3 H2O + keratan sulfate I, degradation product 6 → H+ + keratan sulfate I, degradation product 8 + 2 N-acetylglucosamine + sulfate | lysosome | 3.2.1.52 | HEXB or HEXD or HEXA | -
HMR_7455 | H2O + keratan sulfate II (core 2-linked) → keratan sulfate II (core 2-linked), degradation product 1 + N-acetylneuraminate | lysosome | 3.1.6.4, 3.2.1.18, 3.2.1.23, 3.4.16.5 | (ENSG00000184494 or NEU1 or ENSG00000223957 or ENSG00000227129 or ENSG00000227315 or ENSG00000228691 or ENSG00000234343 or ENSG00000234846) and CTSA and GALNS and GLB1 | -
HMR_7456 | H2O + keratan sulfate II (core 2-linked), degradation product 1 → H+ + keratan sulfate II (core 2-linked), degradation product 2 + sulfate | lysosome | 3.1.6.4, 3.2.1.18, 3.2.1.23, 3.4.16.5 | (ENSG00000184494 or NEU1 or ENSG00000223957 or ENSG00000227129 or ENSG00000227315 or ENSG00000228691 or ENSG00000234343 or ENSG00000234846) and CTSA and GALNS and GLB1 | -
HMR_7457 | 2 H2O + keratan sulfate II (core 2-linked), degradation product 2 → 2 galactose + keratan sulfate II (core 2-linked), degradation product 3 | lysosome | 3.1.6.4, 3.2.1.18, 3.2.1.23, 3.4.16.5 | (ENSG00000184494 or NEU1 or ENSG00000223957 or ENSG00000227129 or ENSG00000227315 or ENSG00000228691 or ENSG00000234343 or ENSG00000234846) and CTSA and GALNS and GLB1 | -
HMR_7458 | H2O + keratan sulfate II (core 2-linked), degradation product 3 → H+ + keratan sulfate II (core 2-linked), degradation product 4 + sulfate | lysosome | 3.1.6.14 | GNS | -
HMR_7460 | H2O + keratan sulfate II (core 2-linked), degradation product 4 → keratan sulfate II (core 2-linked), degradation product 5 + N-acetylglucosamine | lysosome | 3.2.1.52 | HEXB or HEXD or HEXA | -
HMR_7461 | H2O + keratan sulfate II (core 2-linked), degradation product 5 → galactose + keratan sulfate II (core 2-linked), degradation product 6 | lysosome | 3.1.6.4, 3.2.1.18, 3.2.1.23, 3.4.16.5 | (ENSG00000184494 or NEU1 or ENSG00000223957 or ENSG00000227129 or ENSG00000227315 or ENSG00000228691 or ENSG00000234343 or ENSG00000234846) and CTSA and GALNS and GLB1 | -
HMR_7462 | 2 H2O + keratan sulfate II (core 2-linked), degradation product 6 → H+ + keratan sulfate II (core 2-linked), degradation product 8 + N-acetylglucosamine + sulfate | lysosome | 3.2.1.52 | HEXB or HEXD or HEXA | -
HMR_7465 | H2O + keratan sulfate II (core 2-linked), degradation product 8 → galactose + keratan sulfate II (core 2-linked), degradation product 9 | lysosome | 3.1.6.4, 3.2.1.18, 3.2.1.23, 3.4.16.5 | (ENSG00000184494 or NEU1 or ENSG00000223957 or ENSG00000227129 or ENSG00000227315 or ENSG00000228691 or ENSG00000234343 or ENSG00000234846) and CTSA and GALNS and GLB1 | -
HMR_7466 | H2O + keratan sulfate II (core 2-linked), degradation product 9 → F1alpha + N-acetylglucosamine | lysosome | 3.2.1.52 | HEXB or HEXD or HEXA | -
HMR_7467 | F1alpha + H2O → core 6 + galactose | lysosome | 3.1.6.4, 3.2.1.18, 3.2.1.23, 3.4.16.5 | (ENSG00000184494 or NEU1 or ENSG00000223957 or ENSG00000227129 or ENSG00000227315 or ENSG00000228691 or ENSG00000234343 or ENSG00000234846) and CTSA and GALNS and GLB1 | -
HMR_7468 | core 6 + H2O → N-acetylglucosamine + Tn-antigen | lysosome | - | - | -
Alpha-N-Acetylgalactosaminidase | H+ + Tn-antigen + UDP → [protein]-L-serine + UDP-N-acetyl-D-galactosamine | lysosome | 3.2.1.49 | NAGA | -
N-Acetylgalactosaminidase, Alpha- | H+ + Tn-antigen + UDP → UDP-N-acetyl-D-galactosamine + Protein-Linked Serine Or Threonine Residue (O-Glycosylation Site) | lysosome | 3.2.1.49 | NAGA | 2174888, 2551294
HMR_7463 | H2O + keratan sulfate II (core 2-linked), degradation product 6 → H+ + keratan sulfate II (core 2-linked), degradation product 7 + sulfate | lysosome | 3.1.6.14 | GNS | -
HMR_7464 | H2O + keratan sulfate II (core 2-linked), degradation product 7 → keratan sulfate II (core 2-linked), degradation product 8 + N-acetylglucosamine | lysosome | 3.2.1.52 | HEXB or HEXD or HEXA | -
HMR_7459 | 2 H2O + keratan sulfate II (core 2-linked), degradation product 3 → H+ + keratan sulfate II (core 2-linked), degradation product 5 + N-acetylglucosamine + sulfate | lysosome | 3.2.1.52 | HEXB or HEXD or HEXA | -
HMR_7484 | H2O + keratan sulfate II (core 4-linked) → keratan sulfate II (core 4-linked), degradation product 1 + N-acetylneuraminate | lysosome | 3.1.6.4, 3.2.1.18, 3.2.1.23, 3.4.16.5 | (ENSG00000184494 or NEU1 or ENSG00000223957 or ENSG00000227129 or ENSG00000227315 or ENSG00000228691 or ENSG00000234343 or ENSG00000234846) and CTSA and GALNS and GLB1 | -
HMR_7485 | H2O + keratan sulfate II (core 4-linked), degradation product 1 → H+ + keratan sulfate II (core 4-linked), degradation product 2 + sulfate | lysosome | 3.1.6.4, 3.2.1.18, 3.2.1.23, 3.4.16.5 | (ENSG00000184494 or NEU1 or ENSG00000223957 or ENSG00000227129 or ENSG00000227315 or ENSG00000228691 or ENSG00000234343 or ENSG00000234846) and CTSA and GALNS and GLB1 | -
HMR_7486 | 2 H2O + keratan sulfate II (core 4-linked), degradation product 2 → 2 galactose + keratan sulfate II (core 4-linked), degradation product 3 | lysosome | 3.1.6.4, 3.2.1.18, 3.2.1.23, 3.4.16.5 | (ENSG00000184494 or NEU1 or ENSG00000223957 or ENSG00000227129 or ENSG00000227315 or ENSG00000228691 or ENSG00000234343 or ENSG00000234846) and CTSA and GALNS and GLB1 | -
HMR_7487 | H2O + keratan sulfate II (core 4-linked), degradation product 3 → H+ + keratan sulfate II (core 4-linked), degradation product 4 + sulfate | lysosome | 3.1.6.14 | GNS | -
HMR_7489 | 2 H2O + keratan sulfate II (core 4-linked), degradation product 4 → keratan sulfate II (core 2-linked), degradation product 5 + 2 N-acetylglucosamine | lysosome | 3.2.1.52 | HEXB or HEXD or HEXA | -
HMR_7488 | 3 H2O + keratan sulfate II (core 4-linked), degradation product 3 → H+ + keratan sulfate II (core 2-linked), degradation product 5 + 2 N-acetylglucosamine + sulfate | lysosome | 3.2.1.52 | HEXB or HEXD or HEXA | -

Genes: FUCA2, FUCA1, AGA, ENGASE, ENSG00000184494, NEU1, ENSG00000223957, ENSG00000227129, ENSG00000227315, ENSG00000228691, ENSG00000234343, ENSG00000234846, CTSA, GALNS, GLB1, GNS, HEXB, HEXD, HEXA, NAGA